AGORA 1.03 Coprobacillus sp. 29_1: Nucleotide salvage pathway
Organism: Coprobacillus sp. 29_1
4 reactions and 3 genes.

reaction | equation | compartment | EC | gene rule | PMID
Adenine Phosphoribosyltransferase | Adenine + 5-Phospho-alpha-D-ribose 1-diphosphate → AMP + Diphosphate | cytosol | 2.4.2.7, 2.4.2.8 | 469596.3.peg.2777 | -
Guanine Phosphoribosyltransferase | Guanine + 5-Phospho-alpha-D-ribose 1-diphosphate → GMP + Diphosphate | cytosol | 2.4.2.22, 2.4.2.7, 2.4.2.8 | 469596.3.peg.2220 | -
Hypoxanthine Phosphoribosyltransferase (Hypoxanthine) | Hypoxanthine + 5-Phospho-alpha-D-ribose 1-diphosphate → IMP + Diphosphate | cytosol | 2.4.2.8 | 469596.3.peg.2220 | -
uracil phosphoribosyltransferase | 5-Phospho-alpha-D-ribose 1-diphosphate + uracil → Diphosphate + UMP | cytosol | 2.4.2.9 | 469596.3.peg.1909 | -